One subsystem of AGORA2 Staphylococcus aureus subsp aureus 21193, a genome-scale metabolic model of Staphylococcus aureus subsp aureus 21193, version 2.01: 6 reactions and 4 genes.

1. (5-Glutamyl)-peptide:amino-acid 5-glutamyltransferase, EC 2.3.2.2
   L-3-Cyanoalanine + L-glutamate + H+ <-> gamma-Glutamyl-beta-cyanoalanine + H2O  (cytosol)
   Genes: SA21193_RS07935

2. (5-Glutamyl)-peptide:amino-acid 5-glutamyltransferase, EC 2.3.2.2
   L-3-Cyanoalanine + L-glutamate + 2 H+ -> gamma-Glutamyl-3-aminopropiononitrile + CO2 + H2O  (cytosol)
   Genes: SA21193_RS07935

3. Alanyl Aminopeptidase (Cys-Gly), EC 3.4.11.1, 3.4.11.2, 3.4.11.23, 3.4.13.-, 3.4.13.18
   L-cysteinylglycine + H2O -> L-cysteine + Glycine  (cytosol)
   Genes: SA21193_RS09925 or SA21193_RS03715 or SA21193_RS10855

4. Gamma-Glutamylcysteine Synthetase, EC 6.3.2.2
   ATP + L-cysteine + L-glutamate -> ADP + gamma-L-Glutamyl-L-cysteine + H+ + phosphate  (cytosol)

5. Glutathione Synthetase, EC 6.3.2.3
   ATP + gamma-L-Glutamyl-L-cysteine + Glycine -> ADP + Reduced glutathione + H+ + phosphate  (cytosol)

6. Gamma-glutamyltransferase, EC 2.3.2.2
   L-cysteinylglycine + L-glutamate -> Reduced glutathione + H2O  (cytosol)
   Genes: SA21193_RS07935

Genes: SA21193_RS07935, SA21193_RS09925, SA21193_RS03715, SA21193_RS10855

Subsystem: Glutathione metabolism